# Cardiolipin Biosynthesis CL(12:0/i-13:0/a-21:0/23:0) (SMP0193347)

Organism: Homo sapiens
Category: Metabolite Pathway / Metabolic

## Description
Cardiolipin (CL) is an important component of the inner mitochondrial membrane where it constitutes about 20% of the total lipid composition. It is essential for the optimal function of numerous enzymes that are involved in mitochondrial energy metabolism (Wikipedia). Cardiolipin biosynthesis occurs mainly in the mitochondria, but there also exists an alternative synthesis route for CDP-diacylglycerol that takes place in the endoplasmic reticulum. This second route may supplement this pathway. All membrane-localized enzymes are coloured dark green in the image. First, dihydroxyacetone phosphate (or glycerone phosphate) from glycolysis is used by the cytosolic enzyme glycerol-3-phosphate dehydrogenase [NAD(+)] to synthesize sn-glycerol 3-phosphate. Second, the mitochondrial outer membrane enzyme glycerol-3-phosphate acyltransferase esterifies an acyl-group to the sn-1 position of sn-glycerol 3-phosphate to form 1-acyl-sn-glycerol 3-phosphate (lysophosphatidic acid or LPA). Third, the enzyme 1-acyl-sn-glycerol-3-phosphate acyltransferase converts LPA into phosphatidic acid (PA or 1,2-diacyl-sn-glycerol 3-phosphate) by esterifying an acyl-group to the sn-2 position of the glycerol backbone. PA is then transferred to the inner mitochondrial membrane to continue cardiolipin synthesis. Fourth, magnesium-dependent phosphatidate cytidylyltransferase catalyzes the conversion of PA into CDP-diacylglycerol. Fifth, CDP-diacylglycerol--glycerol-3-phosphate 3-phosphatidyltransferase synthesizes phosphatidylglycerophosphate (PGP). Sixth, phosphatidylglycerophosphatase and protein-tyrosine phosphatase dephosphorylates PGP to form phosphatidylglycerol (PG). Last, cardiolipin synthase catalyzes the synthesis of cardiolipin by transferring a phosphatidyl group from a second CDP-diacylglycerol to PG. It requires a divalent metal cation cofactor.

## References
PMID 16678169, PMID 21173190, PMID 22409430, PMID 18238778, PMID 24549054, PMID 7772607, PMID 14702039, PMID 17974005